# Sulfur cycle - Asticcacaulis sp. DW145
KEGG pathway astd01320
Organism: Asticcacaulis sp. DW145 (Prokaryotes > Bacteria > Alphaproteobacteria > Asticcacaulis)
Projected from a reference pathway through KEGG orthologs, so not all of it need apply to this organism.
Only part of this genome's gene assignments is listed here.
Class: Pathway map

## Assimilatory sulfate reduction, sulfate => H2S (module M00176, complete in this genome)
1) Sulfate => Adenylyl sulfate. ATP + Sulfate <=> Diphosphate + Adenylyl sulfate (R00529, EC 2.7.7.4). Catalysed by bifunctional enzyme CysN/CysC: cysN (ATDW_21280); sulfate adenylyltransferase subunit 2: cysD (ATDW_21290).
2) Adenylyl sulfate => 3'-Phosphoadenylyl sulfate. ATP + Adenylyl sulfate <=> ADP + 3'-Phosphoadenylyl sulfate (R00509, EC 2.7.1.25). Catalysed by bifunctional enzyme CysN/CysC: cysN.
3) 3'-Phosphoadenylyl sulfate => Sulfite. Thioredoxin + 3'-Phosphoadenylyl sulfate <=> Thioredoxin disulfide + Sulfite + Adenosine 3',5'-bisphosphate (R02021, EC 1.8.4.8). Catalysed by phosphoadenosine phosphosulfate reductase: ATDW_19710.
4) Sulfite => Hydrogen sulfide. Hydrogen sulfide + 3 NADP+ + 3 H2O <=> Sulfite + 3 NADPH + 3 H+ (R00858, EC 1.8.1.2). Catalysed by sulfite reductase (NADPH) flavoprotein alpha-component: ATDW_11270; sulfite reductase (NADPH) hemoprotein beta-component: ATDW_19690.

## Modules complete in this genome
- Cysteine biosynthesis, serine => cysteine (M00021)
- Assimilatory sulfate reduction, sulfate => H2S (M00176)
